blankName (saracardoso/Metabolic_Models): Vitamin D metabolism
Organism: Homo sapiens
28 reactions and 10 genes.

1. MAR02117, EC 1.14.13.-
   H+ + NADPH + O2 + vitamin D3 => calcidiol + H2O + NADP+  (mitochondria)
   Genes: CYP2E1 or CYP27A1
   Evidence: PMID 7937829 Closed in the default model.

2. MAR02138, EC 1.14.13.126
   calcidiol + H+ + NADPH + O2 => (24R)-24,25-dihydroxycalciol + H2O + NADP+  (mitochondria)
   Genes: CYP24A1
   Evidence: PMID 12466393, 12485911

3. MAR02140, EC 1.14.13.126
   (24R)-24,25-dihydroxycalciol + H+ + NADH + O2 => calcitetrol + H2O + NAD+  (mitochondria)
   Genes: CYP24A1 Closed in the default model.

4. MAR02143, EC 1.14.13.-
   calcitetrol + H+ + NADPH + O2 => 24-oxo-1alpha,25-dihydroxyvitamin D3 + 2 H2O + NADP+  (mitochondria)
   Genes: COQ6 or CYP2E1 or CYP4V2

5. MAR02145, EC 1.14.13.-
   24-oxo-1alpha,25-dihydroxyvitamin D3 + H+ + NADPH + O2 => 24-oxo-1alpha,23,25-trihydroxyvitamin D3 + H2O + NADP+  (mitochondria)
   Genes: COQ6 or CYP2E1 or CYP4V2
   Evidence: PMID 11012668

6. MAR08006
   (24R)-24,25-dihydroxycalciol + H+ + NADPH + O2 => calcitetrol + H2O + NADP+  (mitochondria) Closed in the default model.

7. RE1309M (MAR02767), EC 3.4.24.16
   (24R)-24,25-dihydroxycalciol + H+ + NADH + O2 => 23S,25,26-trihydroxyvitamin D3 + H2O + NAD+  (mitochondria)
   Genes: CYP24A1
   Evidence: PMID 11012668

8. MAR02134, EC 1.14.13.-
   23S,25,26-trihydroxyvitamin D3 + O2 => 25-hydroxyvitamin D3-26,23-lactol + H2O2  (mitochondria)
   Genes: COQ6 or CYP2E1 or CYP4V2
   Evidence: PMID 11012668

9. MAR02136, EC 1.14.13.-
   25-hydroxyvitamin D3-26,23-lactol + O2 => 25-hydroxyvitamin D3-26,23-lactone + H2O2  (mitochondria)
   Genes: COQ6 or CYP2E1 or CYP4V2
   Evidence: PMID 11012668

10. MAR08008
   calcidiol + H+ + NADPH + O2 => calcitriol + H2O + NADP+  (mitochondria)
   Genes: LRP2 and CUBN and CYP27B1 and GC Closed in the default model.

11. MAR02130, EC 1.14.13.-
   23s,25-dihydroxyvitamin D3 + H2O + NADP+ => calcidiol + H+ + NADPH + O2  (mitochondria)
   Genes: COQ6 or CYP2E1 or CYP4V2
   Evidence: PMID 11012668 Closed in the default model.

12. MAR02132, EC 1.14.13.-
   23s,25-dihydroxyvitamin D3 + H+ + NADH + O2 => 23S,25,26-trihydroxyvitamin D3 + H2O + NAD+  (mitochondria)
   Genes: COQ6 or CYP2E1 or CYP4V2
   Evidence: PMID 11012668 Closed in the default model.

13. MAR07996, EC 1.14.13.15
   H+ + NADPH + O2 + vitamin D2 => 25-hydroxyvitamin D2 + H2O + NADP+  (mitochondria)
   Genes: CYP27A1

14. MAR07999, EC 1.14.13.126
   25-hydroxyvitamin D2 + H+ + NADPH + O2 => 24R,25-dihyoxyvitamin D2 + H2O + NADP+  (mitochondria)
   Genes: CYP24A1

15. MAR08004
   25-hydroxyvitamin D2 + H+ + NADPH + O2 => 1-alpha,25-dihydroxyvitamin D2 + H2O + NADP+  (mitochondria)
   Genes: LRP2 and CUBN and CYP27B1 and GC Closed in the default model.

16. MAR08011
   previtamin D3 => provitamin D3  (cytosol) Closed in the default model.

17. MAR02114
   provitamin D3 => vitamin D3  (cytosol)

18. MAR02115, EC 1.14.13.159
   H+ + NADPH + O2 + vitamin D3 => calcidiol + H2O + NADP+  (cytosol)
   Genes: CYP2R1
   Evidence: PMID 15465040, 7937829

19. MAR02118, EC 1.14.13.13
   calcidiol + H+ + NADPH + O2 => calcitriol + H2O + NADP+  (cytosol)
   Genes: LRP2 and CUBN and CYP27B1 and GC
   Evidence: PMID 11856765, 12855575 Closed in the default model.

20. MAR02129, EC 1.14.13.-
   calcidiol + H+ + NADPH + O2 => 23s,25-dihydroxyvitamin D3 + H2O + NADP+  (cytosol)
   Genes: COQ6 or CYP2E1 or CYP4V2
   Evidence: PMID 11012668

21. MAR02131, EC 1.14.13.-
   23s,25-dihydroxyvitamin D3 + H+ + NADH + O2 => 23S,25,26-trihydroxyvitamin D3 + H2O + NAD+  (cytosol)
   Genes: COQ6 or CYP2E1 or CYP4V2
   Evidence: PMID 11012668

22. MAR02133, EC 1.14.13.-
   23S,25,26-trihydroxyvitamin D3 + O2 => 25-hydroxyvitamin D3-26,23-lactol + H2O2  (cytosol)
   Genes: COQ6 or CYP2E1 or CYP4V2
   Evidence: PMID 11012668

23. MAR02135, EC 1.14.13.-
   25-hydroxyvitamin D3-26,23-lactol + O2 => 25-hydroxyvitamin D3-26,23-lactone + H2O2  (cytosol)
   Genes: COQ6 or CYP2E1 or CYP4V2
   Evidence: PMID 11012668

24. MAR02137, EC 1.14.13.126
   calcidiol + H+ + NADPH + O2 => (24R)-24,25-dihydroxycalciol + H2O + NADP+  (cytosol)
   Genes: CYP24A1
   Evidence: PMID 12466393, 12485911

25. MAR02139, EC 1.14.13.126
   (24R)-24,25-dihydroxycalciol + H+ + NADH + O2 => calcitetrol + H2O + NAD+  (cytosol)
   Genes: CYP24A1

26. MAR02142, EC 1.14.13.-
   calcitetrol + H+ + NADPH + O2 => 24-oxo-1alpha,25-dihydroxyvitamin D3 + 2 H2O + NADP+  (cytosol)
   Genes: COQ6 or CYP2E1 or CYP4V2

27. MAR02144, EC 1.14.13.-
   24-oxo-1alpha,25-dihydroxyvitamin D3 + H+ + NADPH + O2 => 24-oxo-1alpha,23,25-trihydroxyvitamin D3 + H2O + NADP+  (cytosol)
   Genes: COQ6 or CYP2E1 or CYP4V2
   Evidence: PMID 11012668

28. MAR08014
   previtamin D3 => vitamin D3  (cytosol) Closed in the default model.

Genes: CYP2R1, CYP2E1, CYP27A1, LRP2, CUBN, CYP27B1, GC, COQ6, CYP4V2, CYP24A1